# Quorum sensing - Aeromonas sp. ASNIH3
KEGG pathway aea02024
Organism: Aeromonas sp. ASNIH3 (Prokaryotes > Bacteria > other Gammaproteobacteria > Aeromonas)
Derived from the reference map by orthology, which does not show that the pathway is active here.
Class: Cellular Processes > Cellular community - prokaryotes

Quorum sensing (QS) is a regulatory system that allows bacteria to share information about cell density and adjust gene expression accordingly. All QS bacteria produce and release chemical signal molecules called autoinducers (AIs) that increase in concentration as a function of cell density. The most commonly studied AIs belong to one of the following three categories: acylated homoserine lactones, also referred to as AI-1, used by Gram-negative bacteria; peptide signals, used by Gram-positive bacteria; and AI-2, used by both Gram-negative and Gram-positive bacteria. QS can be divided into at least 4 steps: production of AIs by the bacterial cell; release of AIs, either actively or passively, into the surrounding environment; recognition of AIs by specific receptors; and leading to changes in gene regulation once they exceed a threshold concentration. The processes controlled by QS include virulence, competence, conjugation, antibiotic production, motility, sporulation, and biofilm formation.

Interactions and regulation (reference wiring, genes placed by orthology)
- Key: -> activation, -| inhibition, => induced expression, =| repressed expression, --- binding, -+- dissociation, ..> indirect effect, -/- lost interaction, ... state change.
- C2U39_05660 [qseC] -> C2U39_05665 [qseB]; C2U39_22295 [kdpE]; C2U39_20355 [glrR] (phosphorylation)
- C2U39_05665 [qseB] => C2U39_23015 [flhC]
- C2U39_20365 [glrK] -> C2U39_20355 [glrR] (phosphorylation)
- C2U39_19075 [luxS] is linked to R-THMF (relation type not given)
- C2U39_17620 [crp] => C2U39_19470 [zur]

Genes
- C2U39_19075: S-ribosylhomocysteine lyase [K07173; EC 4.4.1.21]
- hfq (C2U39_03095): RNA chaperone Hfq [K03666]
- C2U39_17845: RNA-binding protein Hfq [K03666]
- C2U39_04020: TetR/AcrR family transcriptional regulator [K10913]
- C2U39_14610: anthranilate synthase component 1 [K01657; EC 4.1.3.27]
- C2U39_14615: type 1 glutamine amidotransferase [K01658; EC 4.1.3.27]
- C2U39_07790: 3-deoxy-7-phosphoheptulonate synthase [K01626; EC 2.5.1.54]
- C2U39_09200: 3-deoxy-7-phosphoheptulonate synthase [K01626; EC 2.5.1.54]
- C2U39_13465: 3-deoxy-7-phosphoheptulonate synthase [K01626; EC 2.5.1.54]
- C2U39_15025: 3-deoxy-7-phosphoheptulonate synthase [K01626; EC 2.5.1.54]
- C2U39_05660: two-component sensor histidine kinase [K07645; EC 2.7.13.3]
- C2U39_05665: DNA-binding response regulator [K07666]
- C2U39_20365: HAMP domain-containing protein [K07711; EC 2.7.13.3]
- C2U39_20355: two-component system response regulator GlrR [K07715]
- C2U39_23015: regulator [K02402]
- C2U39_22295: DNA-binding response regulator [K07667]
- C2U39_04260: decarboxylase [K01580; EC 4.1.1.15]
- trbJ (C2U39_10190): P-type conjugative transfer protein TrbJ [K20266]
- trbL (C2U39_10195): P-type conjugative transfer protein TrbL [K07344]
- C2U39_03015: spermidine/putrescine ABC transporter substrate-binding protein [K02055]
- C2U39_19990: ABC transporter substrate-binding protein [K02055]
- C2U39_03000: spermidine/putrescine ABC transporter permease [K02053]
- C2U39_20005: ABC transporter permease [K02053]
- C2U39_03005: spermidine/putrescine ABC transporter permease [K02054]
- C2U39_20000: ABC transporter permease [K02054]
- C2U39_03010: polyamine ABC transporter ATP-binding protein [K02052]
- C2U39_20010: ABC transporter ATP-binding protein [K02052]
- C2U39_21590: branched-chain amino acid ABC transporter substrate-binding protein [K01999]
- C2U39_21595: high-affinity branched-chain amino acid ABC transporter permease LivH [K01997]
- livM (C2U39_21600): high-affinity branched-chain amino acid ABC transporter permease LivM [K01998]
- livG (C2U39_21605): ABC transporter ATP-binding protein [K01995]
- livF (C2U39_21610): ABC transporter ATP-binding protein [K01996]
- C2U39_07825: peptidase M36 [K20274]
- C2U39_09220: AMP-dependent synthetase [K01897; EC 6.2.1.3]
- C2U39_10640: long-chain-fatty-acid--CoA ligase FadD [K01897; EC 6.2.1.3]
- C2U39_18380: long-chain fatty acid--CoA ligase [K01897; EC 6.2.1.3]
- C2U39_17620: cAMP-activated global transcriptional regulator CRP [K10914]
- C2U39_19470: transcriptional regulator Zur [K09823]
- ribA (C2U39_12410): GTP cyclohydrolase II [K01497; EC 3.5.4.25]
- C2U39_05200: bifunctional diaminohydroxyphosphoribosylaminopyrimidine deaminase/5-amino-6-(5-phosphoribosylamino)uracil reductase [K11752; EC 3.5.4.26, 1.1.1.193]
- C2U39_14715: hypothetical protein [K09936]
- C2U39_14720: hypothetical protein [K09936]
- C2U39_14540: multidrug transporter [K18139]
- C2U39_15015: transporter [K18139]
- C2U39_08295: oligopeptide ABC transporter substrate-binding protein OppA [K15580]
- C2U39_09765: oligopeptide ABC transporter substrate-binding protein OppA [K15580]
- C2U39_14290: peptide ABC transporter substrate-binding protein [K15580]
- C2U39_18720: oligopeptide ABC transporter substrate-binding protein OppA [K15580]
- C2U39_08300: oligopeptide ABC transporter permease OppB [K15581]
- C2U39_08305: oligopeptide ABC transporter permease OppC [K15582]
- oppD (C2U39_08310): oligopeptide ABC transporter ATP-binding protein OppD [K15583]
- C2U39_08315: oligopeptide ABC transporter ATP-binding protein OppF [K10823]
- C2U39_05240: nickel/dipeptide/oligopeptide ABC transporter substrate-binding protein [K02035]
- C2U39_06450: peptide ABC transporter substrate-binding protein [K02035]
- C2U39_08940: nickel ABC transporter substrate-binding protein [K02035]
- C2U39_12860: ABC transporter substrate-binding protein [K02035]
- C2U39_05245: ABC transporter permease [K02033]
- C2U39_06445: ABC transporter permease [K02033]
- C2U39_08945: peptide ABC transporter permease [K02033]
- C2U39_12855: ABC transporter permease [K02033]
- C2U39_05250: ABC transporter permease [K02034]
- C2U39_06440: ABC transporter permease [K02034]
- C2U39_08950: peptide ABC transporter permease [K02034]
- C2U39_12850: ABC transporter permease [K02034]
- C2U39_04820: peptide ABC transporter ATP-binding protein [K02031]
- C2U39_05235: ABC transporter ATP-binding protein [K02031, K02032]
- C2U39_06435: ABC transporter ATP-binding protein [K02031]
- C2U39_08955: peptide ABC transporter ATP-binding protein [K02031]
- C2U39_12845: ABC transporter ATP-binding protein [K02031, K02032]
- C2U39_04825: dipeptide ABC transporter ATP-binding protein [K02032]
- C2U39_08960: peptide ABC transporter ATP-binding protein [K02032]
- C2U39_22195: membrane protein insertase YidC [K03217]
- C2U39_20245: preprotein translocase subunit SecE [K03073]
- C2U39_05320: preprotein translocase subunit SecG [K03075]
- C2U39_00880: preprotein translocase subunit SecY [K03076]
- C2U39_12745: preprotein translocase subunit YajC [K03210]
- C2U39_02665: preprotein translocase subunit SecA [K03070; EC 7.4.2.8]
- C2U39_01110: signal recognition particle-docking protein FtsY [K03110]
- C2U39_00715: protein-export chaperone SecB [K03071]
- C2U39_19255: signal recognition particle protein [K03106; EC 3.6.5.4]
- C2U39_04275: RTX toxin [K20276]
- C2U39_12145: type I secretion protein [K20276]
- C2U39_23550: DUF4165 domain-containing protein [K20276]

Compounds on the reference map, across all species
Oxygen; Orthophosphate; Sulfate; Succinate semialdehyde; 4-Aminobutanoate; L-Noradrenaline; L-Adrenaline; L-Fucose; N-Butyryl-L-homoserine lactone; N-(3-Oxooctanoyl)homoserine lactone; N-Heptanoylhomoserine lactone; N-(3-Hydroxy-7-cis-tetradecenoyl)homoserine lactone; 2-Heptyl-3-hydroxy-quinolone; AI-2; 3',5'-Cyclic diGMP; CAI-1; N-Acyl-L-homoserine lactone; cis-11-Methyl-2-dodecenoic acid; 2-Heptyl-4(1H)-quinolone; N-(4-Coumaroyl)-L-homoserine lactone; (4S)-4-Hydroxy-5-phosphooxypentane-2,3-dione; N-(3-Hydroxybutanoyl)-L-homoserine lactone; N-Hexanoyl-L-homoserine lactone; N-(3-Oxohexanoyl)-L-homoserine lactone; N-Octanoyl-L-homoserine lactone; N-3-Hydroxyoctanoyl-L-homoserine lactone; N-3-Oxo-dodecanoyl-L-homoserine lactone; cis-2-Dodecenoic acid; AIP-1; CSP; CSP; Blp; SHP2; SHP3; cCF10; iCF10; cAD1; iAD1; ComX pheromone; PhrA pentapeptide; PhrC pentapeptide; PhrE pentapeptide; PhrF pentapeptide; PhrG pentapeptide; PhrH pentapeptide; PhrK pentapeptide; NprX peptide; PapR peptide; AIP-2; AIP-3; AIP-4; AgrD peptide; AgrD1 peptide; GBAP; R-THMF

Related pathways
- Flagellar assembly
